One subsystem of Model Exported from COBRA Toolbox (emilpaulitz/PCM), a genome-scale metabolic model of an organism or community that the file does not name: 6 reactions and 4 genes.

1. rxn02771
   N-Methyltyramine + S-Adenosylmethionine -> H+, proton + Hordenine + Adenosylhomocysteine  (chloroplast)
   Genes: ATBla_1_1G57700
   Note: Imported from aragem model, gpr from Uniprot

2. 4-fumarylacetoacetate fumarylhydrolase
   2 H+, proton + Acetoacetate + Fumarate -> H2O, water + 4-Fumarylacetoacetate  (chloroplast)
   Note: Evidence and GPR from Uniprot or BRENDA

3. succinate-semialdehyde:NAD+ oxidoreductase
   H2O, water + Succinate semialdehyde + NAD+ -> NADH + Succinate + H+, proton  (chloroplast)
   Note: Evidence and GPR from Uniprot or BRENDA

4. 4-hydroxyphenylethanol:NAD+ oxidoreductase
   NADH + H+, proton + 4-Hydroxyphenylacetaldehyde -> 4-Hydroxyphenylethanol + NAD+  (chloroplast)
   Genes: ATBla_1_1G32610
   Note: Evidence and GPR from Uniprot or BRENDA

5. rxn02771
   N-Methyltyramine + S-Adenosylmethionine -> H+, proton + Hordenine + Adenosylhomocysteine  (chloroplast)
   Genes: ATBla_1_3G58410
   Note: Imported from aragem model, gpr from Uniprot

6. rxn02771
   N-Methyltyramine + S-Adenosylmethionine -> H+, proton + Hordenine + Adenosylhomocysteine  (chloroplast)
   Genes: ATBla_1_5G28580
   Note: Imported from aragem model, gpr from Uniprot

Genes: ATBla_1_1G57700, ATBla_1_3G58410, ATBla_1_5G28580, ATBla_1_1G32610

Subsystem: Tyrosine metabolism